Cardiolipin Biosynthesis CL(16:0/18:1(9Z)/18:2(9Z,12Z)/20:0) (SMP0098480, PW099503)

Organism: Drosophila melanogaster
Category: Metabolite Pathway / Metabolic

Summary
Cardiolipin (CL) is an important component of the inner mitochondrial membrane where it constitutes about 20% of the total lipid composition. It is essential for the optimal function of numerous enzymes that are involved in mitochondrial energy metabolism (Wikipedia). Cardiolipin biosynthesis occurs mainly in the mitochondria, but there also exists an alternative synthesis route for CDP-diacylglycerol that takes place in the endoplasmic reticulum. This second route may supplement this pathway. All membrane-localized enzymes are coloured dark green in the image. First, dihydroxyacetone phosphate (or glycerone phosphate) from glycolysis is used by the cytosolic enzyme glycerol-3-phosphate dehydrogenase [NAD(+)] to synthesize sn-glycerol 3-phosphate. Second, the mitochondrial outer membrane enzyme glycerol-3-phosphate acyltransferase esterifies an acyl-group to the sn-1 position of sn-glycerol 3-phosphate to form 1-acyl-sn-glycerol 3-phosphate (lysophosphatidic acid or LPA). Third, the enzyme 1-acyl-sn-glycerol-3-phosphate acyltransferase converts LPA into phosphatidic acid (PA or 1,2-diacyl-sn-glycerol 3-phosphate) by esterifying an acyl-group to the sn-2 position of the glycerol backbone. PA is then transferred to the inner mitochondrial membrane to continue cardiolipin synthesis. Fourth, magnesium-dependent phosphatidate cytidylyltransferase catalyzes the conversion of PA into CDP-diacylglycerol. Fifth, CDP-diacylglycerol--glycerol-3-phosphate 3-phosphatidyltransferase synthesizes phosphatidylglycerophosphate (PGP). Sixth, phosphatidylglycerophosphatase and protein-tyrosine phosphatase dephosphorylates PGP to form phosphatidylglycerol (PG). Last, cardiolipin synthase catalyzes the synthesis of cardiolipin by transferring a phosphatidyl group from a second CDP-diacylglycerol to PG. It requires a divalent metal cation cofactor.

Reactions and transport
1. NADH + Dihydroxyacetone phosphate + Hydrogen Ion => NAD + Glycerol 3-phosphate; catalyst: Glycerol-3-phosphate dehydrogenase [NAD(+)], cytoplasmic (Gpdh)
2. Palmityl-CoA + Glycerol 3-phosphate => Coenzyme A + LPA(16:0/0:0); catalyst: BcDNA.GH07066 (mino)
3. Oleoyl-CoA + LPA(16:0/0:0) => Coenzyme A + PA(16:0/18:1(9Z)); catalyst: 1-acyl-sn-glycerol-3-phosphate acyltransferase (Agpat1)
4. Transport: PA(16:0/18:1(9Z)) [Mitochondrial Outer Membrane] => PA(16:0/18:1(9Z)) [Mitochondrial Inner Membrane]
5. PA(16:0/18:1(9Z)) + Cytidine triphosphate => CDP-DG(16:0/18:1(9Z)) + Pyrophosphate; catalyst: Phosphatidate cytidylyltransferase (CdsA-RA); EC 2.7.7.41
6. CDP-DG(16:0/18:1(9Z)) + Glycerol 3-phosphate => Cytidine monophosphate + PGP(16:0/18:1(9Z)); catalyst: CDP-diacylglycerol--glycerol-3-phosphate 3-phosphatidyltransferase (PL D); EC 2.7.8.5
7. Water + PGP(16:0/18:1(9Z)) => PG(16:0/18:1(9Z)) + Phosphate; catalyst: Phosphatidylglycerophosphatase and protein-tyrosine phosphatase 1 (PTPMT1)
8. PG(16:0/18:1(9Z)) + CDP-DG(18:2(9Z,12Z)/20:0) => Cytidine monophosphate + CL(16:0/18:1(9Z)/18:2(9Z,12Z)/20:0); catalyst: Probable cardiolipin synthase (CMP-forming) (CLS)

Linked pathways
Glycolysis via Dihydroxyacetone phosphate

Proteins
Phosphatidate cytidylyltransferase (CdsA-RA, B6IDT4); BcDNA.GH07066 (mino, Q9Y137); 1-acyl-sn-glycerol-3-phosphate acyltransferase (Agpat1, Q9VYJ4); Glycerol-3-phosphate dehydrogenase [NAD(+)], cytoplasmic (Gpdh, Q9VML0); CDP-diacylglycerol--glycerol-3-phosphate 3-phosphatidyltransferase (PL D, Q9VE36); Phosphatidylglycerophosphatase and protein-tyrosine phosphatase 1 (PTPMT1, Q9VCI6); Probable cardiolipin synthase (CMP-forming) (CLS, Q9VBN4)

Metabolites
CDP-DG(16:0/18:1(9Z)); CDP-DG(18:2(9Z,12Z)/20:0); CL(16:0/18:1(9Z)/18:2(9Z,12Z)/20:0); Coenzyme A; Cytidine monophosphate; Cytidine triphosphate; Dihydroxyacetone phosphate; Glycerol 3-phosphate; Hydrogen Ion; LPA(16:0/0:0); NAD; NADH; Oleoyl-CoA; PA(16:0/18:1(9Z)); PG(16:0/18:1(9Z)); PGP(16:0/18:1(9Z)); Palmityl-CoA; Phosphate; Pyrophosphate; Water

References
PMID 21676256, PMID 22409430, PMID 21985965, PMID 10731132, PMID 12537568, PMID 12537572